ecModel_batch (SysBioChalmers/EnzymeConstrained_humanModels): Heme degradation
Organism: Homo sapiens
5 reactions and 2 genes.

reaction | equation | compartment | EC | gene rule | PMID
Heme Oxygenase 1 (arm) | 5 H+ + heme + 3 NADPH + 3 O2 -> pmet_HOXG | cytosol | - | HMOX1 or HMOX2 | -
Heme Oxygenase 1 (No1) | pmet_HOXG [cytosol] + 0.0047646 prot_P09601 [extracellular] -> biliverdin [cytosol] + CO [cytosol] + Fe2+ [cytosol] + 3 H2O [cytosol] + 3 NADP+ [cytosol] | several | - | HMOX1 | -
Heme Oxygenase 1 (No2) | pmet_HOXG [cytosol] + 0.0047646 prot_P30519 [extracellular] -> biliverdin [cytosol] + CO [cytosol] + Fe2+ [cytosol] + 3 H2O [cytosol] + 3 NADP+ [cytosol] | several | - | HMOX2 | -
UDP-Glucuronosyltransferase 1-10 Precursor, Cytosol | bilirubin + UDP-glucuronate -> bilirubin-monoglucuronoside + UDP | cytosol | - | - | -
UDP-Glucuronosyltransferase 1-10 Precursor, Cytosol (reversible) | bilirubin-monoglucuronoside + UDP -> bilirubin + UDP-glucuronate | cytosol | - | - | -